pyrimidine deoxyribonucleotides de novo biosynthesis IV in Gemmata massiliana
Subsystem of Gemmata_massiliana (AuReMe/HoloInteract), a genome-scale metabolic model of Gemmata massiliana. It holds 4 reactions and 5 genes.

reaction | equation | compartment | EC | gene rule | PMID
CDPREDUCT-RXN: ribonucleotide-diphosphate reductase subunit beta | CDP + a reduced thioredoxin => dCDP + an oxidized thioredoxin + H2O | cytosol | - | (SOIL9_RS14460) or (SOIL9_RS14570) or (SOIL9_RS14465) | -
DCDPKIN-RXN: nucleoside-diphosphate kinase | ATP + dCDP => ADP + dCTP | cytosol | - | SOIL9_RS41260 | -
DTMPKI-RXN: dTMP kinase | ATP + dTMP => ADP + dTDP | cytosol | - | SOIL9_RS25875 | -
DTDPKIN-RXN: nucleoside-diphosphate kinase | ATP + dTDP => dTTP + ADP | cytosol | - | SOIL9_RS41260 | -